Pentose phosphate pathway - Lacticaseibacillus rhamnosus ATCC 8530
KEGG pathway lra00030
Organism: Lacticaseibacillus rhamnosus ATCC 8530 (Prokaryotes > Bacteria > Bacilli > Lacticaseibacillus)
Projected from a reference pathway through KEGG orthologs, so not all of it need apply to this organism.
Class: Metabolism > Carbohydrate metabolism

## Pentose phosphate pathway, oxidative phase, glucose-6P => ribulose-5P (module M00006, complete in this genome)
Step 1: beta-D-Glucose 6-phosphate => D-Glucono-1,5-lactone 6-phosphate. beta-D-Glucose 6-phosphate + NADP+ <=> D-Glucono-1,5-lactone 6-phosphate + NADPH + H+ (R02736, EC 1.1.1.363, 1.1.1.49). Catalysed by glucose-6-phosphate 1-dehydrogenase: zwf (LRHK_756). Alternatively: beta-D-Glucose 6-phosphate + NAD+ <=> D-Glucono-1,5-lactone 6-phosphate + NADH + H+ (R10907, EC 1.1.1.363). Catalysed by glucose-6-phosphate 1-dehydrogenase: zwf.
Step 2: D-Glucono-1,5-lactone 6-phosphate => 6-Phospho-D-gluconate. D-Glucono-1,5-lactone 6-phosphate + H2O <=> 6-Phospho-D-gluconate (R02035, EC 3.1.1.31). Catalysed by 6-phosphogluconolactonase: LRHK_898.
Step 3: 6-Phospho-D-gluconate => D-Ribulose 5-phosphate. 6-Phospho-D-gluconate + NADP+ <=> D-Ribulose 5-phosphate + CO2 + NADPH + H+ (R01528, EC 1.1.1.44). Catalysed by 6-phosphogluconate dehydrogenase: gnd (LRHK_1699), gnd (LRHK_276). Alternatively: 6-Phospho-D-gluconate + NAD+ <=> D-Ribulose 5-phosphate + CO2 + NADH + H+ (R10221, EC 1.1.1.343). Catalysed by 6-phosphogluconate dehydrogenase: gnd.

## Pentose phosphate pathway (Pentose phosphate cycle) (module M00004, partly present)
Step 1: beta-D-Glucose 6-phosphate => D-Glucono-1,5-lactone 6-phosphate. Reaction R02736 (zwf), as in step 1 of module M00006. Alternatively: Reaction R10907 (zwf), as in step 1 of module M00006.
Step 2: D-Glucono-1,5-lactone 6-phosphate => 6-Phospho-D-gluconate. Reaction R02035 (LRHK_898), as in step 2 of module M00006.
Step 3: 6-Phospho-D-gluconate => D-Ribulose 5-phosphate. Reaction R01528 (gnd), as in step 3 of module M00006. Alternatively: Reaction R10221 (gnd), as in step 3 of module M00006.
Step 4: D-Ribulose 5-phosphate <=> D-Xylulose 5-phosphate (R01529, EC 5.1.3.1). Catalysed by ribulose-phosphate 3-epimerase: rpe (LRHK_1636).
Step 5: From the product of step 3: D-Ribulose 5-phosphate <=> D-Ribose 5-phosphate. D-Ribose 5-phosphate <=> D-Ribulose 5-phosphate (R01056, EC 5.3.1.6). Catalysed by ribose 5-phosphate isomerase A: rpiA (LRHK_2804).
Step 6: D-Ribose 5-phosphate + D-Xylulose 5-phosphate <=> Sedoheptulose 7-phosphate + D-Glyceraldehyde 3-phosphate. Reaction R01641. No gene is listed for this step.
Step 7: Sedoheptulose 7-phosphate + D-Glyceraldehyde 3-phosphate <=> D-Erythrose 4-phosphate + D-Fructose 6-phosphate. Reaction R08575. No gene is listed for this step.
Step 8: D-Erythrose 4-phosphate + D-Xylulose 5-phosphate <=> D-Fructose 6-phosphate + D-Glyceraldehyde 3-phosphate. Reaction R01067. No gene is listed for this step.
Step 9: D-Fructose 6-phosphate <=> alpha-D-Glucose 6-phosphate. alpha-D-Glucose 6-phosphate <=> D-Fructose 6-phosphate (R13199, EC 5.3.1.9). Catalysed by glucose-6-phosphate isomerase: LRHK_1129.
Step 10: alpha-D-Glucose 6-phosphate <=> beta-D-Glucose 6-phosphate (R02739, EC 5.3.1.9). Catalysed by glucose-6-phosphate isomerase: LRHK_1129.

## Formaldehyde assimilation, ribulose monophosphate pathway (module M00345, partly present)
Step 1: D-Ribulose 5-phosphate + Formaldehyde <=> D-arabino-Hex-3-ulose 6-phosphate. Reaction R05338. No gene is listed for this step.
Step 2: D-arabino-Hex-3-ulose 6-phosphate <=> D-Fructose 6-phosphate. Reaction R05339. No gene is listed for this step.
Step 3: D-Fructose 6-phosphate => D-Fructose 1,6-bisphosphate. ATP + D-Fructose 6-phosphate <=> ADP + D-Fructose 1,6-bisphosphate (R00756, EC 2.7.1.11). Catalysed by 6-phosphofructokinase 1: pfkA (LRHK_1367).
Step 4: D-Fructose 1,6-bisphosphate <=> D-Glyceraldehyde 3-phosphate. D-Fructose 1,6-bisphosphate <=> Glycerone phosphate + D-Glyceraldehyde 3-phosphate (R01068, EC 4.1.2.13). Catalysed by fructose-bisphosphate aldolase, class II: LRHK_189, LRHK_402, LRHK_416, LRHK_425, LRHK_462, LRHK_533.

## Further reactions
  2-Dehydro-3-deoxy-6-phospho-D-gluconate <=> D-Glyceraldehyde 3-phosphate + Pyruvate (R05605, EC 4.1.2.14). Catalysed by 2-dehydro-3-deoxyphosphogluconate aldolase / (4S)-4-hydroxy-2-oxoglutarate aldolase: eda (LRHK_2802), eda (LRHK_48), LRHK_483.
  D-Ribose 5-phosphate <=> 5-Phospho-alpha-D-ribose 1-diphosphate. ATP + D-Ribose 5-phosphate <=> AMP + 5-Phospho-alpha-D-ribose 1-diphosphate (R01049, EC 2.7.6.1). Catalysed by ribose-phosphate pyrophosphokinase: prs (LRHK_2673), prs (LRHK_2988).
  2-Dehydro-3-deoxy-D-gluconate => 2-Dehydro-3-deoxy-6-phospho-D-gluconate. ATP + 2-Dehydro-3-deoxy-D-gluconate <=> ADP + 2-Dehydro-3-deoxy-6-phospho-D-gluconate (R01541, EC 2.7.1.45). Catalysed by 2-dehydro-3-deoxygluconokinase: LRHK_2803, LRHK_49, LRHK_56.
  D-Xylulose 5-phosphate => D-Glyceraldehyde 3-phosphate. D-Xylulose 5-phosphate + Orthophosphate <=> Acetyl phosphate + D-Glyceraldehyde 3-phosphate + H2O (R01621, EC 4.1.2.9). Catalysed by xylulose-5-phosphate/fructose-6-phosphate phosphoketolase: xpkA (LRHK_203).
  D-Fructose 1,6-bisphosphate => D-Fructose 6-phosphate. D-Fructose 1,6-bisphosphate + H2O <=> D-Fructose 6-phosphate + Orthophosphate (R00762, EC 3.1.3.11). Catalysed by fructose-1,6-bisphosphatase III: fbp (LRHK_2029).
  alpha-D-Glucose 6-phosphate <=> beta-D-Fructose 6-phosphate (R02740, EC 5.3.1.9). Catalysed by glucose-6-phosphate isomerase: LRHK_1129.
  D-Gluconic acid => 6-Phospho-D-gluconate. ATP + D-Gluconic acid <=> ADP + 6-Phospho-D-gluconate (R01737, EC 2.7.1.12). Catalysed by gluconokinase: gntK (LRHK_277).
  D-Ribose <=> D-Ribose 5-phosphate. ATP + D-Ribose <=> ADP + D-Ribose 5-phosphate (R01051, EC 2.7.1.15). Catalysed by ribokinase: rbsK (LRHK_379).
  alpha-D-Ribose 1-phosphate <=> D-Ribose 5-phosphate (R01057, EC 5.4.2.2, 5.4.2.7). Catalysed by phosphoglucomutase: LRHK_948; phosphopentomutase: deoB (LRHK_2360), deoB (LRHK_316).
  beta-D-Glucose <=> D-Glucono-1,5-lactone. beta-D-Glucose + NAD+ <=> D-Glucono-1,5-lactone + NADH + H+ (R01520, EC 1.1.1.47). Catalysed by glucose 1-dehydrogenase: gdhB (LRHK_2188).
  beta-D-Glucose <=> D-Glucono-1,5-lactone. beta-D-Glucose + NADP+ <=> D-Glucono-1,5-lactone + NADPH + H+ (R01521, EC 1.1.1.47). Catalysed by glucose 1-dehydrogenase: gdhB.
  2-Deoxy-D-ribose 1-phosphate <=> 2-Deoxy-D-ribose 5-phosphate (R02749, EC 5.4.2.7). Catalysed by phosphopentomutase: deoB.
  2-Deoxy-D-ribose 5-phosphate <=> D-Glyceraldehyde 3-phosphate. 2-Deoxy-D-ribose 5-phosphate <=> D-Glyceraldehyde 3-phosphate + Acetaldehyde (R01066, EC 4.1.2.4). Catalysed by deoxyribose-phosphate aldolase: deoC (LRHK_315).
  Deoxyribose <=> 2-Deoxy-D-ribose 5-phosphate. 2-Deoxy-D-ribose 5-phosphate + ADP <=> Deoxyribose + ATP (R02750, EC 2.7.1.15). Catalysed by ribokinase: rbsK.

## Modules complete in this genome
  Glucuronate degradation, glucuronate => pyruvate + glyceraldehyde-3P (M00061)
  PRPP biosynthesis, ribose-5P => PRPP (M00005)
  Pentose phosphate pathway, oxidative phase, glucose-6P => ribulose-5P (M00006)
